KBase model GCF_000317575.1: Naphthalene degradation
Organism: Stanieria cyanosphaera PCC 7437
4 reactions and 2 genes.
The model file names no subsystems; reactions are grouped by the subsystem or pathway that their identifiers have in BiGG, VMH, KEGG or MetaCyc, so a group may be only a fragment of its pathway.

reaction | equation | compartment | EC | gene rule | PMID
rxn04712 | Fumarate + 2-Methylnaphthalene → Naphthyl-2-methyl-succinic acid | cytosol | 4.1.99.- | STA7437_RS05050 | -
salicylate,NADH:oxygen oxidoreductase (1-hydroxylating,decarboxylating) | NADH + O2 + 2 H+ + 3-Methylsalicylate → H2O + NAD + CO2 + 3-Methylcatechol | cytosol | 1.14.13.1 | STA7437_RS07720 | -
salicylate,NADH:oxygen oxidoreductase (1-hydroxylating,decarboxylating) | NADH + O2 + 2 H+ + m-Cresotic acid → H2O + NAD + CO2 + 4-Methylcatechol | cytosol | 1.14.13.1 | STA7437_RS07720 | -
salicylate,NADH:oxygen oxidoreductase (1-hydroxylating,decarboxylating) | NADH + O2 + 2 H+ + 4-Hydroxymethylsalicylate → H2O + NAD + CO2 + 4-Hydroxymethylcatechol | cytosol | 1.14.13.1 | STA7437_RS07720 | -

Genes: STA7437_RS05050, STA7437_RS07720